One subsystem of iFap484 (opencobra/cobratoolbox), a genome-scale metabolic model of an organism or community that the file does not name: 6 reactions and 5 genes.

1. histidinol dehydrogenase, EC 1.1.1.23
   H2O_H2O + 2 NAD+_C21H27N7O14P2 + L-Histidinol_C6H11N3O => 3 H+ + 2 NADH_C21H29N7O14P2 + L-Histidine_C6H9N3O2  (cytosol)
   Genes: FAEPRAA2165_00487

2. glucosamine-1-phosphate N-acetyltransferase, EC 2.3.1.157
   Acetyl-CoA_C23H38N7O17P3S + D-Glucosamine 1-phosphate_C6H14NO8P => H+ + Coenzyme A_C21H36N7O16P3S + N-Acetyl-D-glucosamine 1-phosphate_C8H14NO9P  (cytosol)
   Genes: FAEPRAA2165_00662

3. UDP-N-acetylglucosamine diphosphorylase, EC 2.7.7.23
   H+ + UTP_C9H15N2O15P3 + N-Acetyl-D-glucosamine 1-phosphate_C8H14NO9P => Diphosphate_H4O7P2 + UDP-N-acetyl-D-glucosamine_C17H27N3O17P2  (cytosol)
   Genes: FAEPRAA2165_00662

4. 1-deoxy-D-xylulose reductoisomerase, EC 1.1.1.267
   H+ + NADPH_C21H30N7O17P3 + 1-deoxy-D-xylulose 5-phosphate_C5H11O7P => NADP+_C21H28N7O17P3 + 2-C-methyl-D-erythritol 4-phosphate_C5H13O7P  (cytosol)
   Genes: FAEPRAA2165_02168

5. 2-C-methyl-D-erythritol 4-phosphate cytidylyltransferase, EC 2.7.7.60
   H+ + CTP_C9H16N3O14P3 + 2-C-methyl-D-erythritol 4-phosphate_C5H13O7P => Diphosphate_H4O7P2 + 4-(cytidine 5'-diphospho)-2-C-methyl-D-erythritol_C14H25N3O14P2  (cytosol)
   Genes: FAEPRAA2165_01952

6. 2-C-methyl-D-erythritol 2,4-cyclodiphosphate synthase, EC 4.6.1.12
   2-phospho-4-(cytidine 5'-diphospho)-2-C-methyl-D-erythritol_C14H22N3O17P3 => CMP_C9H14N3O8P + 2-C-methyl-D-erythritol 2,4-cyclodiphosphate_C5H12O9P2  (cytosol)
   Genes: FAEPRAA2165_01953

Genes: FAEPRAA2165_00487, FAEPRAA2165_00662, FAEPRAA2165_02168, FAEPRAA2165_01952, FAEPRAA2165_01953

Subsystem: TIGRFAM